sulfolipid synthesis, eukaryotic pathway in an organism or community that the file does not name
Subsystem of Model Exported from COBRA Toolbox (emilpaulitz/PCM), a genome-scale metabolic model of an organism or community that the file does not name. It holds 3 reactions and 3 genes.

reaction | equation | compartment | EC | gene rule | PMID
SQD3: sulfoquinovosyl transferase | UDP-6-sulfoquinovose [chloroplast] + [GL0201] DG(16:0/18:2(9Z,12Z)), eukaryotic [chloroplastMembrane] → Uridine diphosphate [chloroplast] + H+, proton [chloroplast] + [GL0501] SQDG(16:0/18:2(9Z,12Z)), eukaryotic [chloroplastMembrane] | several | 2.4.1.- | ATZin9_5G10220 | -
FAD7_8_h19_EXP_1: sn-2 acyl-lipid omega-3 desaturase, chloroplastic | O2, oxygen [chloroplast] + 2 H+, proton [chloroplast] + 2 Reduced ferredoxin [chloroplast] + [GL0501] SQDG(16:0/18:2(9Z,12Z)), eukaryotic [chloroplastMembrane] → 2 H2O, water [chloroplast] + 2 Oxidized ferredoxin [chloroplast] + [GL0501] SQDG(16:0/18:3(9Z,12Z,15Z)), eukaryotic [chloroplastMembrane] | several | 1.14.19.35 | ATZin9_3G20040 | -
FAD7_8_h19_EXP_2: sn-2 acyl-lipid omega-3 desaturase, chloroplastic | O2, oxygen [chloroplast] + 2 H+, proton [chloroplast] + 2 Reduced ferredoxin [chloroplast] + [GL0501] SQDG(16:0/18:2(9Z,12Z)), eukaryotic [chloroplastMembrane] → 2 H2O, water [chloroplast] + 2 Oxidized ferredoxin [chloroplast] + [GL0501] SQDG(16:0/18:3(9Z,12Z,15Z)), eukaryotic [chloroplastMembrane] | several | 1.14.19.35 | ATZin9_5G14350 | -

Genes: ATZin9_3G20040, ATZin9_5G14350, ATZin9_5G10220